Cardiolipin Biosynthesis CL(12:0/i-12:0/18:0/22:0) (SMP0267142)

Organism: Mus musculus
Category: Metabolite Pathway / Metabolic

Summary
Cardiolipin (CL) is an important component of the inner mitochondrial membrane where it constitutes about 20% of the total lipid composition. It is essential for the optimal function of numerous enzymes that are involved in mitochondrial energy metabolism (Wikipedia). Cardiolipin biosynthesis occurs mainly in the mitochondria, but there also exists an alternative synthesis route for CDP-diacylglycerol that takes place in the endoplasmic reticulum. This second route may supplement this pathway. All membrane-localized enzymes are coloured dark green in the image. First, dihydroxyacetone phosphate (or glycerone phosphate) from glycolysis is used by the cytosolic enzyme glycerol-3-phosphate dehydrogenase [NAD(+)] to synthesize sn-glycerol 3-phosphate. Second, the mitochondrial outer membrane enzyme glycerol-3-phosphate acyltransferase esterifies an acyl-group to the sn-1 position of sn-glycerol 3-phosphate to form 1-acyl-sn-glycerol 3-phosphate (lysophosphatidic acid or LPA). Third, the enzyme 1-acyl-sn-glycerol-3-phosphate acyltransferase converts LPA into phosphatidic acid (PA or 1,2-diacyl-sn-glycerol 3-phosphate) by esterifying an acyl-group to the sn-2 position of the glycerol backbone. PA is then transferred to the inner mitochondrial membrane to continue cardiolipin synthesis. Fourth, magnesium-dependent phosphatidate cytidylyltransferase catalyzes the conversion of PA into CDP-diacylglycerol. Fifth, CDP-diacylglycerol--glycerol-3-phosphate 3-phosphatidyltransferase synthesizes phosphatidylglycerophosphate (PGP). Sixth, phosphatidylglycerophosphatase and protein-tyrosine phosphatase dephosphorylates PGP to form phosphatidylglycerol (PG). Last, cardiolipin synthase catalyzes the synthesis of cardiolipin by transferring a phosphatidyl group from a second CDP-diacylglycerol to PG. It requires a divalent metal cation cofactor.

References
PMID 3027100, PMID 3755721, PMID 3015943, PMID 1721057, PMID 16682971, PMID 16141072